AGORA2 Salmonella enterica subsp enterica serovar Saintpaul str SARA23: Sulfur metabolism
Organism: Salmonella enterica subsp enterica serovar Saintpaul str SARA23
13 reactions and 21 genes.

- S-Alkyl-L-cysteine S-oxide <-> 2-aminoacrylic acid + Alkyl sulfenate in the cytosol. S-Alkyl-L-cysteine S-oxide alkyl-sulfenate-lyase, encoded by WP_000130265.1 or SESPA_RS23205.
- Menaquinol 8 + Phosphoadenosine phosphosulfate -> 2 H+ + Menaquinone 8 + adenosine 3,5-bismonophosphate(4-) + Sulfite in the cytosol. Adenosine phosphosulfate reductase (Menaquinol) (EC 1.8.4.8), encoded by 439846.4.3404_12.peg.
- alpha-D-Glucosyl-1,6-alpha-D-glucosyl-1,6-alpha-D-glucosyl-1,3-1-O- alkyl-2-O-acylglycerol + Phosphoadenosine phosphosulfate <-> 6-Sulfo-alpha-D-glucosyl-1,6-alpha-D-glucosyl-1,6-alpha-D-glucosyl- 1,3-1-O-alkyl-2-O-acylglycerol + H+ + adenosine 3,5-bismonophosphate(4-) in the cytosol. 3-Phosphoadenylylsulfate:triglucosyl-1-O-alkyl-2-O-acylglycerol 6-sulfotransferase, encoded by WP_000460255.1 or WP_000899636.1.
- 5 H+ + 3 NADPH + Sulfite -> 3 H2O + Hydrogen sulfide + 3 NADP+ in the cytosol. sulfite reductase (NADPH2) (EC 1.8.1.2), encoded by 439846.4.3405_14.peg or 439846.4.3406_15.peg.
- 2 Reduced glutathione + thiosulfate(2-) <-> Oxidized glutathione + Hydrogen sulfide + Sulfite in the cytosol. Thiosulfate thiol sulfurtransferase, encoded by WP_000143859.1. MetaNetX MNXR84885.
- hydrogen cyanide + thiosulfate(2-) <-> H+ + Sulfite + thiocyanate in the cytosol. Thiosulfate Sulfurtransferase (EC 2.8.1.1), encoded by SESPA_RS24965. MetaNetX MNXR68599.
- 2 Aryl thiol + Hydroperoxide <-> H2O + alcohol + Oxidized thiol-containing reductant (R-S-S-R) in the cytosol. thiol-containing-reductant:hydroperoxide oxidoreductase, encoded by WP_001068686.1 or WP_000152297.1.
- Acetoacetate + Coenzyme M + NADP+ <-> CO2 + NADPH + 2-(2-Oxopropylthio)ethanesulfonate in the cytosol. 2-mercaptoethanesulfonate,acetoacetate:NADP+ oxidoreductase, encoded by WP_000537406.1.
- H2O + S-Methyl-3-phospho-1-thio-D-glycerate <-> H+ + S-Methyl-1-thio-D-glycerate + phosphate in the cytosol. S-Methyl-3-phospho-1-thio-D-glycerate phosphohydrolase, encoded by WP_001038036.1 or SESPA_RS24760.
- phosphate + Sulfoacetaldehyde -> Acetyl phosphate + H+ + Sulfite in the cytosol. Sulfoacetaldehyde acetyltransferase (EC 2.3.3.15), encoded by WP_000132749.1 or SESPA_RS10695.
- ATP + GTP + H2O + sulfate -> 5-adenylyl sulfate(2-) + GDP + phosphate + Diphosphate in the cytosol. Sulfate adenyltransferase (EC 2.7.7.4), encoded by SESPA_RS22130 and (WP_000372384.1 or SESPA_RS22135). MetaNetX MNXR69878.
- H2O + Phosphoadenosine phosphosulfate + Reduced thioredoxin -> AMP + 2 H+ + phosphate + Sulfite + Oxidized thioredoxin in the cytosol. AMP,sulfite:thioredoxin-disulfide oxidoreductase(adenosine-5-phosphosulfate-forming) (EC 1.8.4.10), encoded by SESPA_RS22190 and unknown gene. MetaNetX MNXR81713.
- H+ + NADPH + Oxidized thioredoxin <-> NADP+ + Reduced thioredoxin in the cytosol. Thioredoxin reductase (EC 1.8.1.9), encoded by SESPA_RS13335. MetaNetX MNXR84310.

Genes: WP_000130265.1, SESPA_RS23205, 439846.4.3404_12.peg, WP_001068686.1, WP_000152297.1, WP_000537406.1, WP_001038036.1, SESPA_RS24760, SESPA_RS22190, WP_000132749.1, SESPA_RS10695, SESPA_RS22130, WP_000372384.1, SESPA_RS22135, 439846.4.3405_14.peg, 439846.4.3406_15.peg, WP_000460255.1, WP_000899636.1, SESPA_RS24965, SESPA_RS13335, WP_000143859.1